BiGGr 562_58144: Glycine and Serine Metabolism
Organism: Escherichia coli (genome 562.58144)
19 reactions and 21 genes.
The model file names no subsystems; reactions are grouped by the subsystem or pathway that their identifiers have in BiGG, VMH, KEGG or MetaCyc, so a group may be only a fragment of its pathway.

- NAD(1-) + L-threonine zwitterion => L-2-amino-3-oxobutanoic acid + hydron + NADH(2-) in the cytosol. L-threonine dehydrogenase (EC 1.1.1.103), encoded by MBHGLPMA_00089 or MBHGLPMA_00120.
- acetyl-CoA(4-) + glycine <=> L-2-amino-3-oxobutanoic acid + coenzyme A(4-) in the cytosol. glycine C-acetyltransferase (EC 2.3.1.29, 2.3.1.37), encoded by MBHGLPMA_00747.
- NAD(1-) + (S)-2-hydroxyglutarate(2-) <=> 2-oxoglutarate(2-) + hydron + NADH(2-) in the cytosol. (S)-alpha-hydroxyglutarate dehydrogenase (EC 1.1.1.272, 1.1.1.399, 1.1.1.), encoded by MBHGLPMA_00833.
- NAD(1-) + (R)-2-hydroxyglutarate(2-) <=> 2-oxoglutarate(2-) + hydron + NADH(2-) in the cytosol. (R)-alpha-hydroxyglutarate dehydrogenase, encoded by MBHGLPMA_00833.
- NADP(3-) + L-serine <=> L-3-oxoalanine zwitterion + hydron + NADPH(4-) in the cytosol. L-serine dehydrogenase (EC 1.1.1.276), encoded by MBHGLPMA_02233.
- NADP(3-) + D-serine <=> L-3-oxoalanine zwitterion + hydron + NADPH(4-) in the cytosol. D-serine dehydrogenase, encoded by MBHGLPMA_02233.
- ATP(4-) + D-glycerate => 2-phosphonato-D-glycerate(3-) + ADP(3-) + hydron in the cytosol. glycerate kinase (EC 2.7.1.165, 2.7.1.31), encoded by MBHGLPMA_00608.
- H2O + O-phosphonato-L-serine(2-) => phosphate + L-serine in the periplasm. phospho-L-serine phosphatase (periplasmic) (EC 3.1.3.3), encoded by MBHGLPMA_04181 or MBHGLPMA_01023.
- H2O + dioxygen + sarcosine => formaldehyde + glycine + hydrogen peroxide in the cytosol. sarcosine oxidase (EC 1.5.3.1), encoded by MBHGLPMA_01733.
- L-serine + (6S)-5,6,7,8-tetrahydrofolate(2-) <=> glycine + H2O + (6R)-5,10-methylenetetrahydrofolate(2-) in the cytosol. glycine hydroxymethyltransferase, reversible (EC 2.1.2.1), encoded by MBHGLPMA_03309.
- 4-hydroxy-L-threonine <=> (Z)-1,2-ethenediol + glycine in the cytosol. 4-hydroxy-L-threonine aldolase, encoded by MBHGLPMA_01531.
- 3-(1H-indol-3-yl)-2-(methylamino)propanoic acid + H2O + dioxygen => formaldehyde + hydrogen peroxide + L-tryptophan zwitterion in the cytosol. N-methyltryptophan oxidase (EC 1.5.3.2), encoded by MBHGLPMA_01733.
- 3-phosphonato-D-glycerate(3-) + NAD(1-) => 3-phosphonatooxypyruvate(3-) + hydron + NADH(2-) in the cytosol. phosphoglycerate dehydrogenase (EC 1.1.1.95), encoded by MBHGLPMA_00833.
- 3-phosphonatooxypyruvate(3-) + L-glutamate(1-) => 2-oxoglutarate(2-) + O-phosphonato-L-serine(2-) in the cytosol. phosphoserine transaminase (EC 2.6.1.52), encoded by MBHGLPMA_01568.
- H2O + O-phosphonato-L-serine(2-) => phosphate + L-serine in the cytosol. phosphoserine phosphatase (L-serine) (EC 3.1.3.3), encoded by MBHGLPMA_03847.
- L-serine => ammonium + pyruvate in the cytosol. L-serine deaminase (EC 4.3.1.15, 4.3.1.17, 4.3.1.19), encoded by MBHGLPMA_00617 or MBHGLPMA_02526 or MBHGLPMA_03524 or MBHGLPMA_04568 or MBHGLPMA_00612.
- D-serine => ammonium + pyruvate in the cytosol. D-serine deaminase (EC 4.3.1.18), encoded by MBHGLPMA_03110.
- dioxygen + (S)-2-hydroxyglutarate(2-) => 2-oxoglutarate(2-) + hydrogen peroxide in the cytosol. S-2-hydroxyglutarate oxidase, encoded by MBHGLPMA_03386.
- 4-hydroxy-L-threonine + ATP(4-) => ADP(3-) + hydron + 4-(phosphonatooxy)-L-threonine(2-) in the cytosol. 4-Hydroxy-L-threonine kinase (EC 2.7.1), encoded by MBHGLPMA_03830.

Genes: MBHGLPMA_00617, MBHGLPMA_02526, MBHGLPMA_03524, MBHGLPMA_04568, MBHGLPMA_00612, MBHGLPMA_00089, MBHGLPMA_00120, MBHGLPMA_03309, MBHGLPMA_00747, MBHGLPMA_00608, MBHGLPMA_01568, MBHGLPMA_03847, MBHGLPMA_00833, MBHGLPMA_04181, MBHGLPMA_01023, MBHGLPMA_01733, MBHGLPMA_03110, MBHGLPMA_02233, MBHGLPMA_03386, MBHGLPMA_01531, MBHGLPMA_03830